A KEGG organism pathway
Organism: Methanothermobacter sp. THM-2 (Prokaryotes > Archaea > Methanobacteriota > Methanothermobacter)
Projected from a reference pathway through KEGG orthologs, so not all of it need apply to this organism.
Only part of this genome's gene assignments is listed here.

## Reaction sequence 1
1. D-Glucose 1-phosphate => dTDP-glucose. dTTP + D-Glucose 1-phosphate <=> Diphosphate + dTDP-glucose (R02328, EC 2.7.7.24). Catalysed by glucose-1-phosphate thymidylyltransferase: rfbA (FZP68_06530); UDP-N-acetylglucosamine diphosphorylase / glucose-1-phosphate thymidylyltransferase / UDP-N-acetylgalactosamine diphosphorylase / glucosamine-1-phosphate N-acetyltransferase / galactosamine-1-phosphate N-acetyltransferase: FZP68_05585.
2. dTDP-glucose => dTDP-4-oxo-6-deoxy-D-glucose. dTDP-glucose <=> dTDP-4-oxo-6-deoxy-D-glucose + H2O (R06513, EC 4.2.1.46). Catalysed by dTDP-glucose 4,6-dehydratase: rfbB (FZP68_06520), FZP68_08680.
3. dTDP-4-oxo-6-deoxy-D-glucose <=> dTDP-4-dehydro-beta-L-rhamnose (R06514, EC 5.1.3.13). Catalysed by dTDP-4-dehydrorhamnose 3,5-epimerase: rfbC (FZP68_06525).
4. dTDP-4-dehydro-beta-L-rhamnose => dTDP-L-rhamnose. dTDP-L-rhamnose + NADP+ <=> dTDP-4-dehydro-beta-L-rhamnose + NADPH + H+ (R02777, EC 1.1.1.133). Catalysed by dTDP-4-dehydrorhamnose reductase: rfbD (FZP68_06535).

## Reaction sequence 2
1. UDP-N-acetyl-alpha-D-glucosamine <=> UDP-N-acetyl-D-mannosamine (R00420, EC 5.1.3.14). Catalysed by UDP-N-acetylglucosamine 2-epimerase (non-hydrolysing): FZP68_00440.
2. UDP-N-acetyl-D-mannosamine => UDP-N-acetyl-D-mannosaminouronate. UDP-N-acetyl-D-mannosamine + 2 NAD+ + H2O <=> UDP-N-acetyl-D-mannosaminouronate + 2 NADH + 2 H+ (R03317, EC 1.1.1.336). Catalysed by UDP-N-acetyl-D-mannosaminuronic acid dehydrogenase: FZP68_00445.

## Reaction sequence 3 (genes listed for only part of it)
1. D-Fructose 6-phosphate => D-Glucosamine 6-phosphate. Reaction R00768.
2. D-Glucosamine 6-phosphate => alpha-D-Glucosamine 1-phosphate. alpha-D-Glucosamine 1-phosphate <=> D-Glucosamine 6-phosphate (R02060, EC 5.4.2.10). Catalysed by phosphoglucosamine mutase: glmM (FZP68_05590).
3. alpha-D-Glucosamine 1-phosphate => N-Acetyl-alpha-D-glucosamine 1-phosphate. Acetyl-CoA + alpha-D-Glucosamine 1-phosphate <=> CoA + N-Acetyl-alpha-D-glucosamine 1-phosphate (R05332, EC 2.3.1.157). Catalysed by UDP-N-acetylglucosamine diphosphorylase / glucose-1-phosphate thymidylyltransferase / UDP-N-acetylgalactosamine diphosphorylase / glucosamine-1-phosphate N-acetyltransferase / galactosamine-1-phosphate N-acetyltransferase: FZP68_05585.
4. N-Acetyl-alpha-D-glucosamine 1-phosphate => UDP-N-acetyl-alpha-D-glucosamine. UTP + N-Acetyl-alpha-D-glucosamine 1-phosphate <=> Diphosphate + UDP-N-acetyl-alpha-D-glucosamine (R00416, EC 2.7.7.23). Catalysed by UDP-N-acetylglucosamine diphosphorylase / glucose-1-phosphate thymidylyltransferase / UDP-N-acetylgalactosamine diphosphorylase / glucosamine-1-phosphate N-acetyltransferase / galactosamine-1-phosphate N-acetyltransferase: FZP68_05585.

## Reaction sequence 4 (genes listed for only part of it)
1. D-Fructose 6-phosphate <=> D-Mannose 6-phosphate. Reaction R00772.
2. D-Mannose 6-phosphate <=> D-Mannose 1-phosphate (R01818, EC 5.4.2.8). Catalysed by phosphomannomutase / phosphoglucomutase: glmM (FZP68_05560).
3. D-Mannose 1-phosphate => GDP-mannose. GTP + D-Mannose 1-phosphate <=> Diphosphate + GDP-mannose (R00885, EC 2.7.7.13). Catalysed by mannose-1-phosphate guanylyltransferase: FZP68_06395.
4. GDP-mannose => GDP-4-dehydro-6-deoxy-D-mannose. Reaction R00888.
5. GDP-4-dehydro-6-deoxy-D-mannose => GDP-4-amino-4,6-dideoxy-alpha-D-mannose. GDP-4-amino-4,6-dideoxy-alpha-D-mannose + 2-Oxoglutarate <=> GDP-4-dehydro-6-deoxy-D-mannose + L-Glutamate (R10460, EC 2.6.1.102). Catalysed by perosamine synthetase: FZP68_03100.

## Reaction sequence 5 (genes listed for only part of it)
1. UDP-N,N'-diacetylbacillosamine => 2,4-Diacetamido-2,4,6-trideoxy-D-mannopyranose. UDP-N,N'-diacetylbacillosamine + H2O <=> UDP + 2,4-Diacetamido-2,4,6-trideoxy-D-mannopyranose (R10187, EC 3.2.1.184). Catalysed by GDP/UDP-N,N'-diacetylbacillosamine 2-epimerase (hydrolysing): neuC (FZP68_08650).
2. 2,4-Diacetamido-2,4,6-trideoxy-D-mannopyranose => N,N'-Diacetyllegionaminate. 2,4-Diacetamido-2,4,6-trideoxy-D-mannopyranose + Phosphoenolpyruvate + H2O <=> N,N'-Diacetyllegionaminate + Orthophosphate (R10304, EC 2.5.1.101). Catalysed by N,N'-diacetyllegionaminate synthase: neuB (FZP68_08655).
3. N,N'-Diacetyllegionaminate => CMP-N,N'-diacetyllegionaminate. Reaction R10182.

## Further reactions
alpha-D-Galactosamine 1-phosphate => N-Acetyl-alpha-D-galactosamine 1-phosphate. Acetyl-CoA + alpha-D-Galactosamine 1-phosphate <=> CoA + N-Acetyl-alpha-D-galactosamine 1-phosphate (R12242, EC 2.3.1.276). Catalysed by UDP-N-acetylglucosamine diphosphorylase / glucose-1-phosphate thymidylyltransferase / UDP-N-acetylgalactosamine diphosphorylase / glucosamine-1-phosphate N-acetyltransferase / galactosamine-1-phosphate N-acetyltransferase: FZP68_05585.
N-Acetyl-alpha-D-galactosamine 1-phosphate => UDP-N-acetyl-D-galactosamine. UTP + N-Acetyl-alpha-D-galactosamine 1-phosphate <=> Diphosphate + UDP-N-acetyl-D-galactosamine (R10183, EC 2.7.7.83). Catalysed by UDP-N-acetylglucosamine diphosphorylase / glucose-1-phosphate thymidylyltransferase / UDP-N-acetylgalactosamine diphosphorylase / glucosamine-1-phosphate N-acetyltransferase / galactosamine-1-phosphate N-acetyltransferase: FZP68_05585.
alpha-D-Glucose 6-phosphate => D-Glucose 1-phosphate. D-Glucose 1-phosphate <=> alpha-D-Glucose 6-phosphate (R00959, EC 5.4.2.2). Catalysed by phosphomannomutase / phosphoglucomutase: glmM.
UDP-glucose <=> UDP-alpha-D-galactose (R00291, EC 5.1.3.2). Catalysed by UDP-glucose 4-epimerase: galE (FZP68_05220), FZP68_08715.

Name of this pathway: Biosynthesis of nucleotide sugars - Methanothermobacter sp. THM-2
KEGG pathway metj01250
Class: Pathway map

## Modules complete in this genome
dTDP-L-Rha biosynthesis, Glc-1P => dTDP-L-Rha (M00793)
UDP-ManNAcA biosynthesis, UDP-GlcNAc => UDP-ManNAcA (M01014)
